# Mismatch repair - Pseudoalteromonas sp. A25
KEGG pathway psaz03430
Organism: Pseudoalteromonas sp. A25 (Prokaryotes > Bacteria > other Gammaproteobacteria > Pseudoalteromonas)
The steps and any description are KEGG's general ones. This genome's genes are matched to them by orthology.
Class: Genetic Information Processing > Replication and repair

DNA mismatch repair (MMR) is a highly conserved biological pathway that plays a key role in maintaining genomic stability. MMR corrects DNA mismatches generated during DNA replication, thereby preventing mutations from becoming permanent in dividing cells. MMR also suppresses homologous recombination and was recently shown to play a role in DNA damage signaling. Defects in MMR are associated with genome-wide instability, predisposition to certain types of cancer including HNPCC, resistance to certain chemotherapeutic agents, and abnormalities in meiosis and sterility in mammalian systems. The Escherichia coli MMR pathway has been extensively studied and is well characterized. In E. coli, the mismatch-activated MutS-MutL-ATP complex licenses MutH to incise the nearest unmethylated GATC sequence. UvrD and an exonuclease generate a gap. This gap is filled by pol III and DNA ligase. The GATC sites are then methylated by Dam. Several human MMR proteins have been identified based on their homology to E. coli MMR proteins. These include human homologs of MutS and MutL. Although E. coli MutS and MutL proteins are homodimers, human MutS and MutL homologs are heterodimers. The role of hemimethylated dGATC sites as a signal for strand discrimination is not conserved from E. coli to human. Human MMR is presumed to be nick-directed in vivo, and is thought to discriminate daughter and template strands using a strand-specific nick.

## Genes
mutS (PA25_27400): DNA mismatch repair protein MutS [K03555]
mutL (PA25_06030): DNA mismatch repair protein MutL [K03572]
mutH (PA25_10240): DNA mismatch repair protein MutH [K03573]
PA25_30270: DNA helicase [K03657; EC 5.6.2.4]
sbcB (PA25_17230): exodeoxyribonuclease I [K01141; EC 3.1.11.1]
xseA (PA25_26400): exodeoxyribonuclease 7 large subunit [K03601; EC 3.1.11.6]
xseB (PA25_24140): exodeoxyribonuclease 7 small subunit [K03602; EC 3.1.11.6]
recJ (PA25_07120): single-stranded-DNA-specific exonuclease RecJ [K07462; EC 3.1.-.-]
ssb (PA25_02630): single-stranded DNA-binding protein [K03111]
PA25_22590: DNA-directed DNA polymerase [K02337; EC 2.7.7.7]
dnaN (PA25_00020): DNA polymerase III subunit beta [K02338; EC 2.7.7.7]
PA25_20330: DNA polymerase III subunit gamma/tau [K02343; EC 2.7.7.7]
holA (PA25_24000): DNA polymerase III subunit delta [K02340; EC 2.7.7.7]
PA25_18730: hypothetical protein [K02341; EC 2.7.7.7]
dnaQ (PA25_09760): DNA polymerase III subunit epsilon [K02342; EC 2.7.7.7]
PA25_13930: 3'-5' exonuclease [K02342; EC 2.7.7.7]
PA25_27290: DNA polymerase III subunit epsilon [K02342; EC 2.7.7.7]
PA25_35140: hypothetical protein [K02342; EC 2.7.7.7]
holC (PA25_26620): DNA polymerase III subunit chi [K02339; EC 2.7.7.7]
ligA (PA25_23390): DNA ligase [K01972; EC 6.5.1.2]
dam (PA25_29950): site-specific DNA-methyltransferase (adenine-specific) [K06223; EC 2.1.1.72]
